ROS detoxification in Staphylococcus epidermidis NIHLM003
Subsystem of AGORA2 Staphylococcus epidermidis NIHLM003, a genome-scale metabolic model of Staphylococcus epidermidis NIHLM003, version 2.01. It holds 3 reactions and 7 genes.

1. Superoxide Dismutase, EC 1.15.1.1
   2 H+ + 2 superoxide -> Hydrogen peroxide + O2  (cytosol)
   Genes: HMPREF9976_RS08405 or HMPREF9976_RS08405

2. hydrogen peroxide reductase (thioredoxin), EC 1.11.1.7
   Hydrogen peroxide + Reduced thioredoxin -> 2 H2O + Oxidized thioredoxin  (cytosol)
   Genes: HMPREF9976_RS01550 or HMPREF9976_RS00940 or HMPREF9976_RS01905 or HMPREF9976_RS01925

3. Hydrogen-Peroxide:Hydrogen-Peroxide Oxidoreductase Ec:1.11.1.6
   2 Hydrogen peroxide -> 2 H2O + O2  (cytosol)
   Genes: (HMPREF9976_RS07005 or WP_002439632.1) or (WP_002439632.1 or HMPREF9976_RS07005)